MegaModel for ASV00033 from 4 GCFs (ModelSEED/ProjectNotebooks): Cysteine Metabolism
Organism: Bifidobacterium adolescentis ATCC 15703
3 reactions and 5 genes.
The model file names no subsystems; reactions are grouped by the subsystem or pathway that their identifiers have in BiGG, VMH, KEGG or MetaCyc, so a group may be only a fragment of its pathway.

- L-cysteinylglycine + Water => L-cysteine + Glycine in the cytosol. Alanyl Aminopeptidase (Cys-Gly) (EC 3.4.11.1, 3.4.11.2, 3.4.11.23, 3.4.13.-, 3.4.13.18), encoded by 367928.17.peg.1266 or 367928.17.peg.1398 or 367928.17.peg.1266 or 367928.17.peg.493.
- L-cysteine + Water => Hydrogen sulfide + Ammonium + Pyruvate in the cytosol. Cysteine Desulfhydrase (EC 4.4.1.1), encoded by 367928.17.peg.530 or 367928.17.peg.547.
- Water + adenosine 3,5-bismonophosphate(4-) => AMP + hydrogenphosphate in the cytosol. 3, 5-Bisphosphate Nucleotidase (EC 3.1.3.7, 3.1.3.97), no gene assigned.